One subsystem of 1108812.3 (emmamglass/ProbioticsAndWomensHealth), a genome-scale metabolic model of Mycobacterium longobardum: 10 reactions and 10 genes.
The model file names no subsystems; reactions are grouped by the subsystem or pathway that their identifiers have in BiGG, VMH, KEGG or MetaCyc, so a group may be only a fragment of its pathway.
The model names genes by KEGG entries, such as mmin:MMIN_08230. These are probably homologs, not this organism's own genes.

1. 5'-deoxy-5-fluorocytidine aminohydrolase, EC 3.5.4.5
   5'-Deoxy-5-fluorocytidine + H2O + H+ <-> Doxifluridine + NH3  (cytosol)
   Genes: mmin:MMIN_08230 or dau:Daud_2046

2. 6-Methylthiopurine 5'-Monophosphate Ribonucleotide:Diphosphate Phospho-D-Ribosyltransferase, EC 2.4.2.8
   6-Methylmercaptopurine + PRPP <-> 6-Methylthioinosine-5'-monophosphate + PPi + H+  (cytosol)
   Genes: mter:4434518_03781

3. 6-Thioinosine 5'-Monophosphate:Diphosphate Phospho-D-Ribosyltransferase, EC 2.4.2.8
   Mercaptopurine + PRPP <-> 6-Thioinosine 5'-monophosphate + PPi + H+  (cytosol)
   Genes: mter:4434518_03781

4. 6-thioinosine 5'-monophosphate:NAD+ oxidoreductase, EC 1.1.1.205
   6-Thioinosine 5'-monophosphate + H2O + NAD <-> 6-Thioxanthine 5'-monophosphate + NADH + H+  (cytosol)
   Genes: cau:Caur_0616 or mmin:MMIN_09170 or mjd:JDM601_1933 or mmin:MMIN_09180

5. 6-Thioxanthine 5'-Monophosphate:L-Glutamine Amido-Ligase (Amp-Forming), EC 6.3.5.2
   H2O + ATP + L-Glutamine + 6-Thioxanthine 5'-monophosphate <-> 6-Thioguanosine monophosphate + PPi + AMP + L-Glutamate + 3 H+  (cytosol)
   Genes: mhib:MHIB_26300

6. 6-Thioguanosine Monophosphate:Diphosphate Phospho-D-Ribosyltransferase, EC 2.4.2.8
   Thioguanine + PRPP <-> PPi + H+ + 6-Thioguanosine monophosphate  (cytosol)
   Genes: mter:4434518_03781

7. 5'-deoxy-5-fluorouridine:phosphate deoxy-alpha-D-ribosyltransferase, EC 2.4.2.4
   5-FU + 5-Deoxyribose-1-phosphate -> Phosphate + Doxifluridine  (cytosol)
   Genes: mter:4434518_03127

8. 5-fluorodeoxyuridine:phosphate deoxy-alpha-D-ribosyltransferase, EC 2.4.2.4
   deoxyribose-1-phosphate + 5-FU -> Floxuridine + Phosphate  (cytosol)
   Genes: mter:4434518_03127

9. acetyl-CoA:acetylhydrazine N-acetyltransferase, EC 2.3.1.5
   Acetylhydrazine + Acetyl-CoA -> Diacetylhydrazine + CoA  (cytosol)
   Genes: mhib:MHIB_33190

10. acetyl-CoA: isoniazid N-acetyltransferase, EC 2.3.1.5
   Isoniazid + Acetyl-CoA -> N-Acetylisoniazid + CoA  (cytosol)
   Genes: mhib:MHIB_33190

Subsystem: Drug metabolism - other enzymes